Prevotella_28 (cgj-tang/MAMBO_MCMC_run): Ubiquinone and other terpenoid-quinone biosynthesis
Organism: an organism or community that the file does not name
13 reactions and 6 genes.
The model file names no subsystems; reactions are grouped by the subsystem or pathway that their identifiers have in BiGG, VMH, KEGG or MetaCyc, so a group may be only a fragment of its pathway.

- Chorismate <=> Isochorismate in the cytosol_0. Chorismate hydroxymutase (EC 5.4.4.2, 5.4.99.6), encoded by (kb|g.2777.peg.1289) or (kb|g.2777.peg.1289).
- 2-Oxoglutarate + H+ + Isochorismate => CO2 + 2-Succinyl-5-enolpyruvyl-6-hydroxy-3-cyclohexene-1-carboxylate in the cytosol_0. 2-succinyl-5-enolpyruvyl-6-hydroxy-3-cyclohexene-1-carboxylate (EC 2.2.1.9), encoded by kb|g.2777.peg.1125.
- ATP + CoA + H+ + Succinylbenzoate => PPi + AMP + Succinylbenzoyl-CoA in the cytosol_0. O-Succinylbenzoate:CoA ligase (AMP-forming) (EC 6.2.1.26), encoded by kb|g.2777.peg.1278.
- H+ + Succinylbenzoyl-CoA => H2O + 1,4-Dihydroxy-2-naphthoyl-CoA in the cytosol_0. rxn05024 (EC 4.1.3.36), encoded by kb|g.2777.peg.1905.
- S-Adenosyl-L-methionine + 2-Octaprenyl-6-methoxy-1,4-benzoquinone => S-Adenosyl-homocysteine + H+ + 2-Octaprenyl-3-methyl-6-methoxy-1,4-benzoquinone in the cytosol_0. rxn03397_c0 (EC 2.1.1.201), encoded by kb|g.2777.peg.572.
- NADPH + O2 + 2-Octaprenyl-3-methyl-6-methoxy-1,4-benzoquinone => H2O + NADP + 2-Octaprenyl-3-methyl-5-hydroxy-6-methoxy-1,4-benzoquinone in the cytosol_0. 2-Octaprenyl-3-methyl-6-methoxy-1,4-benzoquinone ,NADPH2:oxygen (EC 1.14.13.-), encoded by unknown gene.
- S-Adenosyl-L-methionine + 2-Octaprenyl-3-methyl-5-hydroxy-6-methoxy-1,4-benzoquinone => S-Adenosyl-homocysteine + Ubiquinone-8 in the cytosol_0. 3-demethylubiquinone-9 3-o-methyltransferase (EC 2.1.1.64), encoded by unknown gene.
- 1-4-Dihydroxy-2-naphthoate + Phytyl diphosphate => CO2 + PPi + H+ + Demethylphylloquinone in the cytosol_0. rxn04673 (EC 2.5.1.-), encoded by kb|g.2777.peg.1285.
- S-Adenosyl-L-methionine + Demethylphylloquinone => S-Adenosyl-homocysteine + H+ + Vitamin K1 in the cytosol_0. rxn04674 (EC 2.1.1.163), encoded by kb|g.2777.peg.572.
- Chorismate => Pyruvate + 4-Hydroxybenzoate in the cytosol_0. chorismate pyruvate-lyase (4-hydroxybenzoate-forming) (EC 4.1.3.40), encoded by unknown gene.
- 4-Hydroxybenzoate + Farnesylfarnesylgeraniol => PPi + 3-Octaprenyl-4-hydroxybenzoate in the cytosol_0. Hydroxybenzoate octaprenyltransferase (EC 2.5.1.-, 2.5.1.39), encoded by unknown gene.
- H+ + 3-Octaprenyl-4-hydroxybenzoate => CO2 + 2-Octaprenylphenol in the cytosol_0. Octaprenyl-hydroxybenzoate decarboxylase (EC 4.1.1.-), encoded by unknown gene.
- S-Adenosyl-L-methionine + 2-Octaprenyl-6-hydroxyphenol => S-Adenosyl-homocysteine + H+ + 2-Octaprenyl-6-methoxyphenol in the cytosol_0. 2-octaprenyl-6-hydroxyphenol methylase (EC 2.1.1.222), encoded by unknown gene.